One subsystem of 2702.456 (emmamglass/bacterialvaginosis_interactions), a genome-scale metabolic model of Gardnerella vaginalis: 4 reactions and 3 genes.
The model file names no subsystems; reactions are grouped by the subsystem or pathway that their identifiers have in BiGG, VMH, KEGG or MetaCyc, so a group may be only a fragment of its pathway.
Identifiers like clt:CM240_0372 are KEGG genes, often of other species, which seem to stand in for this genome's matching genes.

- 5-Amino-6--5-phosphoribitylaminouracil + H2O → 4--1-D-Ribitylamino-5-aminouracil + Phosphate in the cytosol. 5-amino-6-(5-phosphoribitylamino)uracil phosphatase (EC 3.1.3.-, 3.1.3.104), encoded by clt:CM240_0372.
- Riboflavin + ATP ⇌ FMN + ADP in the cytosol. ATP:riboflavin 5'-phosphotransferase (EC 2.7.1.26), encoded by gva:HMPREF0424_0288 or sbr:SY1_23010.
- ATP + FMN → FAD + PPi in the cytosol. ATP:FMN adenylyltransferase (EC 2.7.7.2), encoded by gva:HMPREF0424_0288 or sbr:SY1_23010.
- FAD + H2O → FMN + AMP + 2 H+ in the cytosol. FAD nucleotidohydrolase (EC 3.6.1.18, 3.6.1.9), no gene assigned.

Subsystem: Riboflavin metabolism